A3R06 (sirno/niche_expansion_data): ATP-driven transport
Organism: an organism or community that the file does not name
3 reactions and 10 genes.
The model file names no subsystems; reactions are grouped by the subsystem or pathway that their identifiers have in BiGG, VMH, KEGG or MetaCyc, so a group may be only a fragment of its pathway.

1. L-arginine transport via ABC system (ARGabc), EC 3.6.3.21
   ATP [cytosol] + H2O [cytosol] + L-Arginine [extracellular space] → ADP [cytosol] + L-Arginine [cytosol] + H+ [cytosol] + Phosphate [cytosol]
   Genes: SEED_fig_6666666_289160_peg_3295 or SEED_fig_6666666_289160_peg_909 or (SEED_fig_6666666_289160_peg_908 and SEED_fig_6666666_289160_peg_909 and SEED_fig_6666666_289160_peg_911)

2. L-lysine transport via ABC system (LYSabc), EC 3.6.3.21
   ATP [cytosol] + H2O [cytosol] + L-Lysine [extracellular space] → ADP [cytosol] + H+ [cytosol] + L-Lysine [cytosol] + Phosphate [cytosol]
   Genes: SEED_fig_6666666_289160_peg_908 and SEED_fig_6666666_289160_peg_909 and SEED_fig_6666666_289160_peg_911

3. L-threonine transport via ABC system (THRabc)
   ATP [cytosol] + H2O [cytosol] + L-Threonine [extracellular space] → ADP [cytosol] + H+ [cytosol] + Phosphate [cytosol] + L-Threonine [cytosol]
   Genes: (SEED_fig_6666666_289160_peg_1468 and SEED_fig_6666666_289160_peg_1470 and SEED_fig_6666666_289160_peg_1662) or (SEED_fig_6666666_289160_peg_1470 and SEED_fig_6666666_289160_peg_1471 and SEED_fig_6666666_289160_peg_4326 and SEED_fig_6666666_289160_peg_4332)

Genes: SEED_fig_6666666_289160_peg_3295, SEED_fig_6666666_289160_peg_909, SEED_fig_6666666_289160_peg_908, SEED_fig_6666666_289160_peg_911, SEED_fig_6666666_289160_peg_1468, SEED_fig_6666666_289160_peg_1470, SEED_fig_6666666_289160_peg_1662, SEED_fig_6666666_289160_peg_1471, SEED_fig_6666666_289160_peg_4326, SEED_fig_6666666_289160_peg_4332